Beta oxidation of even-chain fatty acids (mitochondrial) in Homo sapiens
Subsystem of blankName (kaist-sbml/BtaSBML2964), a genome-scale metabolic model of Homo sapiens. It holds 59 reactions and 13 genes.

1. MAR03107, EC 1.3.8.7, 1.3.8.8, 1.3.8.9, 1.3.99.-
   docosanoyl-CoA + FAD => (2E)-docosenoyl-CoA + FADH2  (mitochondria)
   Genes: ACADVL or ACADL or ACADM or ACAD9

2. MAR03108, EC 4.2.1.17
   (2E)-docosenoyl-CoA + H2O => 3-hydroxydocosanoyl-CoA  (mitochondria)
   Genes: HADHA and EHHADH and ECHS1

3. MAR03109, EC 1.1.1.35, 1.1.1.211
   3-hydroxydocosanoyl-CoA + NAD+ => 3-oxodocosanoyl-CoA + H+ + NADH  (mitochondria)
   Genes: HSD17B10 and HADHA and HADH

4. MAR03110, EC 2.3.1.16, 1.1.1.211
   3-oxodocosanoyl-CoA + CoA => acetyl-CoA + eicosanoyl-CoA  (mitochondria)
   Genes: HADHA and HADHB and ACAA2

5. MAR03111, EC 1.3.8.7, 1.3.8.8, 1.3.8.9, 1.3.99.-
   eicosanoyl-CoA + FAD => (2E)-eicosenoyl-CoA + FADH2  (mitochondria)
   Genes: ACADVL or ACADL or ACADM or ACAD9

6. MAR03112, EC 4.2.1.17
   (2E)-eicosenoyl-CoA + H2O => 3-hydroxyeicosanoyl-CoA  (mitochondria)
   Genes: HADHA and EHHADH and ECHS1

7. MAR03113, EC 1.1.1.35, 1.1.1.211
   3-hydroxyeicosanoyl-CoA + NAD+ => 3-oxoeicosanoyl-CoA + H+ + NADH  (mitochondria)
   Genes: HSD17B10 and HADHA and HADH

8. MAR03114, EC 2.3.1.16, 1.1.1.211
   3-oxoeicosanoyl-CoA + CoA => acetyl-CoA + stearoyl-CoA  (mitochondria)
   Genes: HADHA and HADHB and ACAA2

9. MAR03115, EC 1.3.8.7, 1.3.8.8, 1.3.8.9, 1.3.99.-
   FAD + stearoyl-CoA => (2E)-octadecenoyl-CoA + FADH2  (mitochondria)
   Genes: ACADVL or ACADL or ACADM or ACAD9

10. MAR03116, EC 4.2.1.17
   (2E)-octadecenoyl-CoA + H2O => 3-hydroxyoctadecanoyl-CoA  (mitochondria)
   Genes: HADHA and EHHADH and ECHS1
   Rhea 35349, 35347; KEGG R07760

11. MAR03117, EC 1.1.1.35, 1.1.1.211
   3-hydroxyoctadecanoyl-CoA + NAD+ => 3-oxooctadecanoyl-CoA + H+ + NADH  (mitochondria)
   Genes: HSD17B10 and HADHA and HADH
   Rhea 35276, 35275

12. MAR03118, EC 2.3.1.16, 1.1.1.211
   3-oxooctadecanoyl-CoA + CoA => acetyl-CoA + palmitoyl-CoA  (mitochondria)
   Genes: HADHA and HADHB and ACAA2

13. palmitoyl-CoA:electron-transfer flavoprotein 2,3-oxidoreductase, EC 1.3.8.7, 1.3.8.8, 1.3.8.9, 1.3.99.-
   FAD + palmitoyl-CoA => (2E)-hexadecenoyl-CoA + FADH2  (mitochondria)
   Genes: ACADVL or ACADL or ACADM or ACAD9
   Evidence: PMID 13295225, 1540149
   KEGG R01279; MetaNetX MNXR125070

14. (S)-3-Hydroxyhexadecanoyl-CoA hydro-lyase, EC 4.2.1.17
   (2E)-hexadecenoyl-CoA + H2O => (S)-3-hydroxyhexadecanoyl-CoA  (mitochondria)
   Genes: HADHA and EHHADH and ECHS1
   Evidence: PMID 8012501, 8188243, 1550553
   KEGG R04738; MetaNetX MNXR105372, MNXR97892

15. (S)-3-Hydroxyhexadecanoyl-CoA:NAD+ oxidoreductase, EC 1.1.1.35, 1.1.1.211
   (S)-3-hydroxyhexadecanoyl-CoA + NAD+ => 3-oxopalmitoyl-CoA + H+ + NADH  (mitochondria)
   Genes: HSD17B10 and HADHA and HADH
   Evidence: PMID 10231530, 10329704, 1550553, 1651711, 7150615, 8188243, 8687463, 9553139
   KEGG R04737; MetaNetX MNXR100548, MNXR105371

16. myristoyl-CoA:acetylCoA C-myristoyltransferase, EC 2.3.1.16, 1.1.1.211
   3-oxopalmitoyl-CoA + CoA => acetyl-CoA + myristoyl-CoA  (mitochondria)
   Genes: HADHA and HADHB and ACAA2
   Evidence: PMID 10706581, 1121274, 1679347, 3194209, 6378901, 8241273
   KEGG R03991; MetaNetX MNXR95203

17. tetradecanoyl-CoA:electron-transfer flavoprotein 2,3-oxidoreductase, EC 1.3.8.7, 1.3.8.8, 1.3.8.9, 1.3.99.-
   FAD + myristoyl-CoA => (2E)-tetradecenoyl-CoA + FADH2  (mitochondria)
   Genes: ACADVL or ACADL or ACADM or ACAD9
   Evidence: PMID 13295225, 1540149
   KEGG R03990; MetaNetX MNXR95300

18. (S)-3-Hydroxytetradecanoyl-CoA hydro-lyase, EC 4.2.1.17
   (2E)-tetradecenoyl-CoA + H2O => (S)-3-hydroxytetradecanoyl-CoA  (mitochondria)
   Genes: HADHA and EHHADH and ECHS1
   Evidence: PMID 8012501, 8188243, 1550553
   KEGG R04740; MetaNetX MNXR105373, MNXR97891

19. (S)-3-Hydroxytetradecanoyl-CoA:NAD+ oxidoreductase, EC 1.1.1.35, 1.1.1.211
   (S)-3-hydroxytetradecanoyl-CoA + NAD+ => 3-oxotetradecanoyl-CoA + H+ + NADH  (mitochondria)
   Genes: HSD17B10 and HADHA and HADH
   Evidence: PMID 10231530, 10329704, 1550553, 1651711, 7150615, 8188243, 8687463, 9553139, 1550553
   KEGG R04739; MetaNetX MNXR100547

20. Lauroyl-CoA:acetyl-CoA C-acyltransferase, EC 2.3.1.16, 1.1.1.211
   3-oxotetradecanoyl-CoA + CoA => acetyl-CoA + lauroyl-CoA  (mitochondria)
   Genes: HADHA and HADHB and ACAA2
   Evidence: PMID 1121274, 1679347, 3194209, 6378901, 8241273, 1550553
   KEGG R03858; MetaNetX MNXR95201

21. lauroyl-CoA:electron-transfer flavoprotein 2,3-oxidoreductase, EC 1.3.8.7, 1.3.8.8, 1.3.8.9, 1.3.99.-
   FAD + lauroyl-CoA => (2E)-dodecenoyl-CoA + FADH2  (mitochondria)
   Genes: ACADVL or ACADL or ACADM or ACAD9
   Evidence: PMID 13295225, 1540149
   KEGG R03857; MetaNetX MNXR95299

22. (S)-3-Hydroxydodecanoyl-CoA hydro-lyase, EC 4.2.1.17
   (2E)-dodecenoyl-CoA + H2O => (S)-3-hydroxydodecanoyl-CoA  (mitochondria)
   Genes: HADHA and EHHADH and ECHS1
   Evidence: PMID 8012501, 8188243, 13295248
   KEGG R04170; MetaNetX MNXR97890

23. (S)-3-hydroxydodecanoyl-CoA:NAD+ oxidoreductase, EC 1.1.1.35, 1.1.1.211
   (S)-3-hydroxydodecanoyl-CoA + NAD+ => 3-oxododecanoyl-CoA + H+ + NADH  (mitochondria)
   Genes: HSD17B10 and HADHA and HADH
   Evidence: PMID 10231530, 10329704, 1550553, 1651711, 7150615, 8188243, 8687463, 9553139, 8687463
   KEGG R04741; MetaNetX MNXR100546

24. Decanoyl-CoA:acetyl-CoA C-acyltransferase, EC 2.3.1.16, 1.1.1.211
   3-oxododecanoyl-CoA + CoA => acetyl-CoA + decanoyl-CoA  (mitochondria)
   Genes: HADHA and HADHB and ACAA2
   Evidence: PMID 1121274, 1679347, 3194209, 6378901, 8241273, 1550553
   Rhea 31185, 31183; KEGG R04742; MetaNetX MNXR95199, MNXR95200

25. decanoyl-CoA:electron-transfer flavoprotein 2,3-oxidoreductase, EC 1.3.8.7, 1.3.99.-
   decanoyl-CoA + FAD => (2E)-decenoyl-CoA + FADH2  (mitochondria)
   Genes: ACADM or ACAD9
   Evidence: PMID 13295225, 3597357
   KEGG R04754; MetaNetX MNXR109095

26. (S)-Hydroxydecanoyl-CoA hydro-lyase, EC 4.2.1.17
   (2E)-decenoyl-CoA + H2O => (S)-hydroxydecanoyl-CoA  (mitochondria)
   Genes: HADHA and EHHADH and ECHS1
   Evidence: PMID 8012501, 8188243, 13295248
   KEGG R04744; MetaNetX MNXR97889

27. (S)-hydroxydecanoyl-CoA:NAD+ oxidoreductase, EC 1.1.1.35, 1.1.1.211
   (S)-hydroxydecanoyl-CoA + NAD+ => 3-oxodecanoyl-CoA + H+ + NADH  (mitochondria)
   Genes: HSD17B10 and HADHA and HADH
   Evidence: PMID 10231530, 10329704, 1550553, 1651711, 7150615, 8188243, 8687463, 9553139, 8687463
   KEGG R04743; MetaNetX MNXR100545

28. Octanoyl-CoA:acetyl-CoA C-acyltransferase, EC 2.3.1.16, 1.1.1.211
   3-oxodecanoyl-CoA + CoA => acetyl-CoA + octanoyl-CoA  (mitochondria)
   Genes: HADHA and HADHB and ACAA2
   Evidence: PMID 1121274, 1679347, 3194209, 6378901, 8241273, 1550553
   Rhea 31089, 31087; KEGG R03778; MetaNetX MNXR95198

29. octanoyl-CoA:electron-transfer flavoprotein 2-oxidoreductase, EC 1.3.8.7, 1.3.99.-
   FAD + octanoyl-CoA => (2E)-octenoyl-CoA + FADH2  (mitochondria)
   Genes: ACADM or ACAD9
   Evidence: PMID 13295225, 3597357
   KEGG R03777; MetaNetX MNXR95304

30. (S)-Hydroxyoctanoyl-CoA hydro-lyase, EC 4.2.1.17
   (2E)-octenoyl-CoA + H2O => (S)-hydroxyoctanoyl-CoA  (mitochondria)
   Genes: HADHA and EHHADH and ECHS1
   Evidence: PMID 8012501, 8188243, 13295248
   KEGG R04746; MetaNetX MNXR97888

31. (S)-hydroxyoctanoyl-CoA:NAD+ oxidoreductase, EC 1.1.1.35, 1.1.1.211
   (S)-hydroxyoctanoyl-CoA + NAD+ => 3-oxooctanoyl-CoA + H+ + NADH  (mitochondria)
   Genes: HSD17B10 and HADHA and HADH
   Evidence: PMID 10231530, 10329704, 1550553, 1651711, 7150615, 8188243, 8687463, 9553139, 8687463
   KEGG R04745; MetaNetX MNXR100544

32. Hexanoyl-CoA:acetyl-CoA C-acyltransferase, EC 2.3.1.16, 1.1.1.211
   3-oxooctanoyl-CoA + CoA => acetyl-CoA + hexanoyl-CoA  (mitochondria)
   Genes: HADHA and HADHB and ACAA2
   Evidence: PMID 1121274, 1679347, 3194209, 6378901, 8241273, 1550553
   Rhea 31205, 31203; KEGG R04747; MetaNetX MNXR109092

33. hexanoyl-CoA:electron-transfer flavoprotein 2,3-oxidoreductase, EC 1.3.8.5
   FAD + hexanoyl-CoA => (2E)-hexenoyl-CoA + FADH2  (mitochondria)
   Genes: ACADSB
   Evidence: PMID 13295225, 3597357
   KEGG R04751; MetaNetX MNXR109093

34. (S)-Hydroxyhexanoyl-CoA hydro-lyase, EC 4.2.1.17
   (2E)-hexenoyl-CoA + H2O => (S)-hydroxyhexanoyl-CoA  (mitochondria)
   Genes: HADHA and EHHADH and ECHS1
   Evidence: PMID 8012501, 8188243, 13295248
   KEGG R04749; MetaNetX MNXR97886

35. (S)-hydroxyhexanoyl-CoA:NAD+ oxidoreductase, EC 1.1.1.35, 1.1.1.211
   (S)-hydroxyhexanoyl-CoA + NAD+ => 3-oxohexanoyl-CoA + H+ + NADH  (mitochondria)
   Genes: HSD17B10 and HADHA and HADH
   Evidence: PMID 10231530, 10329704, 1550553, 1651711, 7150615, 8188243, 8687463, 9553139, 8687463
   KEGG R04748; MetaNetX MNXR100543

36. butanoyl-CoA:acetyl-CoA C-butanoyltransferase, EC 2.3.1.16, 1.1.1.211
   3-oxohexanoyl-CoA + CoA => acetyl-CoA + butyryl-CoA  (mitochondria)
   Genes: HADHA and HADHB and ACAA2
   Evidence: PMID 10806397, 1121274, 1679347, 1735445, 1979337, 2048733, 3194209, 6378901, 8241273, 1550553
   KEGG R01177; MetaNetX MNXR95196

37. MAR03398, EC 4.2.1.17, 1.1.1.35, 1.1.1.211, 1.3.8.7, 1.3.8.8, 1.3.8.9, 2.3.1.16
   (9E)-tetradecenoyl-CoA + 6 CoA + 5 FAD + 6 H2O + 6 NAD+ => 7 acetyl-CoA + 5 FADH2 + 6 H+ + 6 NADH  (mitochondria)
   Genes: ACAA1 or HSD17B10 or ACADVL or HADHA or ACADL or ACADM or ECHS1 or HADHB or HADH or ACAA2 or ACAD9

38. MAR03406, EC 4.2.1.17, 1.1.1.35, 1.1.1.211, 1.3.8.7, 1.3.8.8, 1.3.8.9, 2.3.1.16
   (13Z)-octadecenoyl-CoA + 8 CoA + 7 FAD + 8 H2O + 8 NAD+ => 9 acetyl-CoA + 7 FADH2 + 8 H+ + 8 NADH  (mitochondria)
   Genes: ACAA1 or HSD17B10 or ACADVL or HADHA or ACADL or ACADM or ECHS1 or HADHB or HADH or ACAA2 or ACAD9

39. MAR03407, EC 4.2.1.17, 1.1.1.35, 1.1.1.211, 1.3.8.7, 1.3.8.8, 1.3.8.9, 2.3.1.16
   (9E)-octadecenoyl-CoA + 8 CoA + 7 FAD + 8 H2O + 8 NAD+ => 9 acetyl-CoA + 7 FADH2 + 8 H+ + 8 NADH  (mitochondria)
   Genes: ACAA1 or HSD17B10 or ACADVL or HADHA or ACADL or ACADM or ECHS1 or HADHB or HADH or ACAA2 or ACAD9

40. MAR03408, EC 4.2.1.17, 1.1.1.35, 1.1.1.211, 1.3.8.7, 1.3.8.8, 1.3.8.9, 2.3.1.16
   (7Z)-octadecenoyl-CoA + 8 CoA + 7 FAD + 8 H2O + 8 NAD+ => 9 acetyl-CoA + 7 FADH2 + 8 H+ + 8 NADH  (mitochondria)
   Genes: ACAA1 or HSD17B10 or ACADVL or HADHA or ACADL or ACADM or ECHS1 or HADHB or HADH or ACAA2 or ACAD9

41. MAR03409, EC 4.2.1.17, 1.1.1.35, 1.1.1.211, 1.3.8.7, 1.3.8.8, 1.3.8.9, 2.3.1.16
   (6Z,9Z)-octadecadienoyl-CoA + 8 CoA + 6 FAD + 8 H2O + 8 NAD+ => 9 acetyl-CoA + 6 FADH2 + 8 H+ + 8 NADH  (mitochondria)
   Genes: ACAA1 or HSD17B10 or ACADVL or HADHA or ACADL or ACADM or ECHS1 or HADHB or HADH or ACAA2 or ACAD9

42. MAR03411, EC 4.2.1.17, 1.1.1.35, 1.1.1.211, 1.3.8.7, 1.3.8.8, 1.3.8.9, 2.3.1.16
   9-eicosenoyl-CoA + 9 CoA + 8 FAD + 9 H2O + 9 NAD+ => 10 acetyl-CoA + 8 FADH2 + 9 H+ + 9 NADH  (mitochondria)
   Genes: ACAA1 or HSD17B10 or ACADVL or HADHA or ACADL or ACADM or ECHS1 or HADHB or HADH or ACAA2 or ACAD9

43. MAR03413, EC 4.2.1.17, 1.1.1.35, 1.1.1.211, 1.3.8.7, 1.3.8.8, 1.3.8.9, 2.3.1.16
   (8Z,11Z)-eicosadienoyl-CoA + 9 CoA + 7 FAD + 9 H2O + 9 NAD+ => 10 acetyl-CoA + 7 FADH2 + 9 H+ + 9 NADH  (mitochondria)
   Genes: ACAA1 or HSD17B10 or ACADVL or HADHA or ACADL or ACADM or ECHS1 or HADHB or HADH or ACAA2 or ACAD9

44. MAR03414, EC 4.2.1.17, 1.1.1.35, 1.1.1.211, 1.3.8.7, 1.3.8.8, 1.3.8.9, 2.3.1.16
   (5Z,8Z,11Z)-eicosatrienoyl-CoA + 9 CoA + 6 FAD + 9 H2O + 9 NAD+ => 10 acetyl-CoA + 6 FADH2 + 9 H+ + 9 NADH  (mitochondria)
   Genes: ACAA1 or HSD17B10 or ACADVL or HADHA or ACADL or ACADM or ECHS1 or HADHB or HADH or ACAA2 or ACAD9

45. MAR03416, EC 4.2.1.17, 1.1.1.35, 1.1.1.211, 1.3.8.7, 1.3.8.8, 1.3.8.9, 2.3.1.16
   (11Z)-docosenoyl-CoA + 10 CoA + 9 FAD + 10 H2O + 10 NAD+ => 11 acetyl-CoA + 9 FADH2 + 10 H+ + 10 NADH  (mitochondria)
   Genes: ACAA1 or HSD17B10 or ACADVL or HADHA or ACADL or ACADM or ECHS1 or HADHB or HADH or ACAA2 or ACAD9

46. MAR03421, EC 4.2.1.17, 1.1.1.35, 1.1.1.211, 1.3.8.7, 1.3.8.8, 1.3.8.9, 2.3.1.16
   (7Z,10Z,13Z,16Z)-docosatetraenoyl-CoA + 10 CoA + 6 FAD + 10 H2O + 10 NAD+ => 11 acetyl-CoA + 6 FADH2 + 10 H+ + 10 NADH  (mitochondria)
   Genes: ACAA1 or HSD17B10 or ACADVL or HADHA or ACADL or ACADM or ECHS1 or HADHB or HADH or ACAA2 or ACAD9

47. MAR03422, EC 4.2.1.17, 1.1.1.35, 1.1.1.211, 1.3.8.7, 1.3.8.8, 1.3.8.9, 2.3.1.16
   (4Z,7Z,10Z,13Z,16Z)-docosapentaenoyl-CoA + 10 CoA + 5 FAD + 10 H2O + 10 NAD+ => 11 acetyl-CoA + 5 FADH2 + 10 H+ + 10 NADH  (mitochondria)
   Genes: ACAA1 or HSD17B10 or ACADVL or HADHA or ACADL or ACADM or ECHS1 or HADHB or HADH or ACAA2 or ACAD9

48. MAR03423, EC 4.2.1.17, 1.1.1.35, 1.1.1.211, 1.3.8.7, 1.3.8.8, 1.3.8.9, 2.3.1.16
   (11Z,14Z)-eicosadienoyl-CoA + 9 CoA + 7 FAD + 9 H2O + 9 NAD+ => 10 acetyl-CoA + 7 FADH2 + 9 H+ + 9 NADH  (mitochondria)
   Genes: ACAA1 or HSD17B10 or ACADVL or HADHA or ACADL or ACADM or ECHS1 or HADHB or HADH or ACAA2 or ACAD9

49. MAR03424, EC 4.2.1.17, 1.1.1.35, 1.1.1.211, 1.3.8.7, 1.3.8.8, 1.3.8.9, 2.3.1.16
   (13Z,16Z)-docosadienoyl-CoA + 10 CoA + 8 FAD + 10 H2O + 10 NAD+ => 11 acetyl-CoA + 8 FADH2 + 10 H+ + 10 NADH  (mitochondria)
   Genes: ACAA1 or HSD17B10 or ACADVL or HADHA or ACADL or ACADM or ECHS1 or HADHB or HADH or ACAA2 or ACAD9

50. MAR03425, EC 4.2.1.17, 1.1.1.35, 1.1.1.211, 1.3.8.7, 1.3.8.8, 1.3.8.9, 2.3.1.16
   10,13,16-docosatrienoyl-CoA + 10 CoA + 7 FAD + 10 H2O + 10 NAD+ => 11 acetyl-CoA + 7 FADH2 + 10 H+ + 10 NADH  (mitochondria)
   Genes: ACAA1 or HSD17B10 or ACADVL or HADHA or ACADL or ACADM or ECHS1 or HADHB or HADH or ACAA2 or ACAD9

51. MAR03426, EC 4.2.1.17, 1.1.1.35, 1.1.1.211, 1.3.8.7, 1.3.8.8, 1.3.8.9, 2.3.1.16
   8 CoA + 5 FAD + 8 H2O + linolenoyl-CoA + 8 NAD+ => 9 acetyl-CoA + 5 FADH2 + 8 H+ + 8 NADH  (mitochondria)
   Genes: ACAA1 or HSD17B10 or ACADVL or HADHA or ACADL or ACADM or ECHS1 or HADHB or HADH or ACAA2 or ACAD9

52. MAR09719, EC 4.2.1.17, 1.1.1.35, 1.1.1.211, 1.3.8.7, 1.3.8.8, 1.3.8.9, 2.3.1.16
   (6Z,9Z,12Z,15Z)-octadecatetraenoyl-CoA + 8 CoA + 4 FAD + 8 H2O + 8 NAD+ => 9 acetyl-CoA + 4 FADH2 + 8 H+ + 8 NADH  (mitochondria)
   Genes: ACAA1 or HSD17B10 or ACADVL or HADHA or ACADL or ACADM or ECHS1 or HADHB or HADH or ACAA2 or ACAD9

53. MAR03427, EC 4.2.1.17, 1.1.1.35, 1.1.1.211, 1.3.8.7, 1.3.8.8, 1.3.8.9, 2.3.1.16
   (8Z,11Z,14Z,17Z)-eicosatetraenoyl-CoA + 9 CoA + 5 FAD + 9 H2O + 9 NAD+ => 10 acetyl-CoA + 5 FADH2 + 9 H+ + 9 NADH  (mitochondria)
   Genes: ACAA1 or HSD17B10 or ACADVL or HADHA or ACADL or ACADM or ECHS1 or HADHB or HADH or ACAA2 or ACAD9

54. MAR03428, EC 4.2.1.17, 1.1.1.35, 1.1.1.211, 1.3.8.7, 1.3.8.8, 1.3.8.9, 2.3.1.16
   (5Z,8Z,11Z,14Z,17Z)-eicosapentaenoyl-CoA + 9 CoA + 4 FAD + 9 H2O + 9 NAD+ => 10 acetyl-CoA + 4 FADH2 + 9 H+ + 9 NADH  (mitochondria)
   Genes: ACAA1 or HSD17B10 or ACADVL or HADHA or ACADL or ACADM or ECHS1 or HADHB or HADH or ACAA2 or ACAD9

55. MAR03429, EC 4.2.1.17, 1.1.1.35, 1.1.1.211, 1.3.8.7, 1.3.8.8, 1.3.8.9, 2.3.1.16
   (7Z,10Z,13Z,16Z,19Z)-docosapentaenoyl-CoA + 10 CoA + 5 FAD + 10 H2O + 10 NAD+ => 11 acetyl-CoA + 5 FADH2 + 10 H+ + 10 NADH  (mitochondria)
   Genes: ACAA1 or HSD17B10 or ACADVL or HADHA or ACADL or ACADM or ECHS1 or HADHB or HADH or ACAA2 or ACAD9

56. MAR03430, EC 4.2.1.17, 1.1.1.35, 1.1.1.211, 1.3.8.7, 1.3.8.8, 1.3.8.9, 2.3.1.16
   (4Z,7Z,10Z,13Z,16Z,19Z)-docosahexaenoyl-CoA + 10 CoA + 4 FAD + 10 H2O + 10 NAD+ => 11 acetyl-CoA + 4 FADH2 + 10 H+ + 10 NADH  (mitochondria)
   Genes: ACAA1 or HSD17B10 or ACADVL or HADHA or ACADL or ACADM or ECHS1 or HADHB or HADH or ACAA2 or ACAD9

57. MAR03431, EC 4.2.1.17, 1.1.1.35, 1.1.1.211, 1.3.8.7, 1.3.8.8, 1.3.8.9, 2.3.1.16
   (11Z,14Z,17Z)-eicosatrienoyl-CoA + 9 CoA + 6 FAD + 9 H2O + 9 NAD+ => 10 acetyl-CoA + 6 FADH2 + 9 H+ + 9 NADH  (mitochondria)
   Genes: ACAA1 or HSD17B10 or ACADVL or HADHA or ACADL or ACADM or ECHS1 or HADHB or HADH or ACAA2 or ACAD9

58. MAR03432, EC 4.2.1.17, 1.1.1.35, 1.1.1.211, 1.3.8.7, 1.3.8.8, 1.3.8.9, 2.3.1.16
   13,16,19-docosatrienoyl-CoA + 10 CoA + 7 FAD + 10 H2O + 10 NAD+ => 11 acetyl-CoA + 7 FADH2 + 10 H+ + 10 NADH  (mitochondria)
   Genes: ACAA1 or HSD17B10 or ACADVL or HADHA or ACADL or ACADM or ECHS1 or HADHB or HADH or ACAA2 or ACAD9

59. MAR03433, EC 4.2.1.17, 1.1.1.35, 1.1.1.211, 1.3.8.7, 1.3.8.8, 1.3.8.9, 2.3.1.16
   10,13,16,19-docosatetraenoyl-CoA + 10 CoA + 6 FAD + 10 H2O + 10 NAD+ => 11 acetyl-CoA + 6 FADH2 + 10 H+ + 10 NADH  (mitochondria)
   Genes: ACAA1 or HSD17B10 or ACADVL or HADHA or ACADL or ACADM or ECHS1 or HADHB or HADH or ACAA2 or ACAD9